Nitrotoluene degradation in Haemophilus influenzae PittEE
Subsystem of 374930.9 (emmamglass/PATHGENN), a genome-scale metabolic model of Haemophilus influenzae PittEE. It holds 3 reactions and 1 gene.
The model file names no subsystems; reactions are grouped by the subsystem or pathway that their identifiers have in BiGG, VMH, KEGG or MetaCyc, so a group may be only a fragment of its pathway.
Identifiers like tas:TASI_0945 are KEGG genes, often of other species, which seem to stand in for this genome's matching genes.

reaction | equation | compartment | EC | gene rule | PMID
rxn07804_c: rxn07804 | Trinitrotoluene + 2 NADPH + 2 H+ ⇌ 4-Hydroxylamino-2,6-dinitrotoluene + H2O + 2 NADP | cytosol | 1.-.-.- | tas:TASI_0945 | -
rxn07807_c: rxn07807 | 2 NADH + 2 H+ + Trinitrotoluene ⇌ H2O + 2 NAD + 4-Hydroxylamino-2,6-dinitrotoluene | cytosol | 1.-.-.- | tas:TASI_0945 | -
rxn07832_c: rxn07832 | 2 NADH + 2 H+ + Trinitrotoluene ⇌ 2-Hydroxylamino-4,6-dinitrotoluene + H2O + 2 NAD | cytosol | 1.-.-.- | tas:TASI_0945 | -